Aliivibrio_sp_A16_bc60_testmultiplegenomes (TheMEMOLab/SalmonMicrobialGenomeAtlas_SMGA): Ubiquinone and other terpenoid-quinone biosynthesis
Organism: an organism or community that the file does not name
22 reactions and 15 genes.

reaction | equation | compartment | EC | gene rule | PMID
oxidoreductase | 2-Octaprenyl-3-methyl-6-methoxy-1,4-benzoquinone + NADPH + O2 → H2O + NADP+ + 2-Octaprenyl-3-methyl-5-hydroxy-6-methoxy-1,4-benzoquinone | cytosol | - | Aliivibrio_sp._A16_bc60__testmultiplegenomes.RAST.CDS.1382 | -
3-demethylubiquinone-9 3-o-methyltransferase | S-Adenosyl-L-methionine + 2-Octaprenyl-3-methyl-5-hydroxy-6-methoxy-1,4-benzoquinone ⇌ S-Adenosyl-L-homocysteine + Ubiquinone-8 | cytosol | - | Aliivibrio_sp._A16_bc60__testmultiplegenomes.RAST.CDS.1832 or Aliivibrio_sp._A16_bc60__testmultiplegenomes.RAST.CDS.1832 | -
Chorismate pyruvate lyase | chorismate → 4-hydroxybenzoate + Pyruvate | cytosol | 4.1.3.40 | Aliivibrio_sp._A16_bc60__testmultiplegenomes.RAST.CDS.487 | -
Hydroxybenzoate octaprenyltransferase | 4-hydroxybenzoate + all-trans-Octaprenyl diphosphate → 3-Octaprenyl-4-hydroxybenzoate + Diphosphate | cytosol | 2.5.1.39 | Aliivibrio_sp._A16_bc60__testmultiplegenomes.RAST.CDS.486 | -
Octaprenyl-hydroxybenzoate decarboxylase | 3-Octaprenyl-4-hydroxybenzoate + H+ → 2-Octaprenylphenol + CO2 | cytosol | 4.1.1.98 | Aliivibrio_sp._A16_bc60__testmultiplegenomes.RAST.CDS.671 | -
R04987 | 2-Octaprenylphenol + H+ + NADPH + O2 → 2-Octaprenyl-6-hydroxyphenol + H2O + NADP+ | cytosol | - | Aliivibrio_sp._A16_bc60__testmultiplegenomes.RAST.CDS.118 | -
2-octaprenyl-6-hydroxyphenol methylase | 2-Octaprenyl-6-hydroxyphenol + S-Adenosyl-L-methionine → 2-Octaprenyl-6-methoxyphenol + S-Adenosyl-L-homocysteine + H+ | cytosol | 2.1.1.222 | Aliivibrio_sp._A16_bc60__testmultiplegenomes.RAST.CDS.1832 or Aliivibrio_sp._A16_bc60__testmultiplegenomes.RAST.CDS.1832 | -
2-octaprenyl-6-methoxyphenol hydroxylase (anaerobic) | 2-Octaprenyl-6-methoxyphenol + 2 ATP + 3 H2O + NAD+ → 2-Octaprenyl-6-methoxy-1,4-benzoquinol + 2 ADP + 3 H+ + NADH + 2 phosphate | cytosol | - | - | -
2-Octaprenyl-6-methoxy-benzoquinol methylase | 2-Octaprenyl-6-methoxy-1,4-benzoquinol + S-Adenosyl-L-methionine → 2-Octaprenyl-3-methyl-6-methoxy- 1,4-benzoquinol + S-Adenosyl-L-homocysteine + H+ | cytosol | 2.1.1.201 | Aliivibrio_sp._A16_bc60__testmultiplegenomes.RAST.CDS.658 | -
2-Octaprenyl-3-methyl-6-methoxy-1,4-benzoquinol hydroxylase (anaerobic) | 2-Octaprenyl-3-methyl-6-methoxy- 1,4-benzoquinol + 2 ATP + 3 H2O + NAD+ → 2-Octaprenyl-3-methyl-5-hydroxy-6-methoxy-1,4-benzoquinol + 2 ADP + 3 H+ + NADH + 2 phosphate | cytosol | - | - | -
3-Dimethylubiquinonol 3-methyltransferase | 2-Octaprenyl-3-methyl-5-hydroxy-6-methoxy-1,4-benzoquinol + S-Adenosyl-L-methionine → S-Adenosyl-L-homocysteine + H+ + Ubiquinol-8 | cytosol | 2.1.1.64 | Aliivibrio_sp._A16_bc60__testmultiplegenomes.RAST.CDS.1832 | -
rxn03396 | 2-Octaprenyl-6-methoxyphenol + NADPH + O2 → 2-Octaprenyl-6-methoxy-1,4-benzoquinone + H2O + H+ + NADP+ | cytosol | - | Aliivibrio_sp._A16_bc60__testmultiplegenomes.RAST.CDS.119 | -
2-Octaprenylphenol hydroxylase (anaerobic) | 2-Octaprenylphenol + 2 ATP + 3 H2O + NAD+ → 2-Octaprenyl-6-hydroxyphenol + 2 ADP + 3 H+ + NADH + 2 phosphate | cytosol | - | - | -
isochorismate synthase | chorismate ⇌ Isochorismate | cytosol | 5.4.4.2 | Aliivibrio_sp._A16_bc60__testmultiplegenomes.RAST.CDS.2451 or Aliivibrio_sp._A16_bc60__testmultiplegenomes.RAST.CDS.2451 | -
2-succinyl-5-enolpyruvyl-6-hydroxy-3-cyclohexene-1-carboxylic-acid synthase | 2-Oxoglutarate + H+ + Isochorismate → 2-Succinyl-5-enolpyruvyl-6-hydroxy-3-cyclohexene-1-carboxylate + CO2 | cytosol | - | Aliivibrio_sp._A16_bc60__testmultiplegenomes.RAST.CDS.2450 | -
2-succinyl-6-hydroxy-2,4-cyclohexadiene-1-carboxylate synthase | 2-Succinyl-5-enolpyruvyl-6-hydroxy-3-cyclohexene-1-carboxylate → 2-Succinyl-6-hydroxy-2,4-cyclohexadiene-1-carboxylate + Pyruvate | cytosol | 4.2.99.20 | Aliivibrio_sp._A16_bc60__testmultiplegenomes.RAST.CDS.2449 | -
O-succinylbenzoate-CoA synthase | 2-Succinyl-6-hydroxy-2,4-cyclohexadiene-1-carboxylate → H2O + o-Succinylbenzoate | cytosol | 4.2.1.113 | Aliivibrio_sp._A16_bc60__testmultiplegenomes.RAST.CDS.2447 | -
o-succinylbenzoate-CoA ligase | ATP + CoA + o-Succinylbenzoate → AMP + Diphosphate + O-Succinylbenzoyl-CoA | cytosol | 6.2.1.26 | Aliivibrio_sp._A16_bc60__testmultiplegenomes.RAST.CDS.2446 | -
1,4-dihydroxy-2-naphthoyl-CoA synthase | H+ + O-Succinylbenzoyl-CoA → 1,4-Dihydroxy-2-naphthoyl-CoA + H2O | cytosol | - | Aliivibrio_sp._A16_bc60__testmultiplegenomes.RAST.CDS.2448 | -
naphthoate synthase | O-Succinylbenzoyl-CoA → CoA + 1,4-Dihydroxy-2-naphthoate | cytosol | 4.1.3.36 | Aliivibrio_sp._A16_bc60__testmultiplegenomes.RAST.CDS.2448 | -
1,4-dihydroxy-2-naphthoate octaprenyltransferase | 1,4-Dihydroxy-2-naphthoate + H+ + all-trans-Octaprenyl diphosphate → 2-Demethylmenaquinol 8 + CO2 + Diphosphate | cytosol | 2.5.1.74 | Aliivibrio_sp._A16_bc60__testmultiplegenomes.RAST.CDS.815 | -
S-adenosylmethione:2-demthylmenaquinole methyltransferase (menaquinone 8) | 2-Demethylmenaquinol 8 + S-Adenosyl-L-methionine → S-Adenosyl-L-homocysteine + H+ + Menaquinol 8 | cytosol | 2.1.1.163 | Aliivibrio_sp._A16_bc60__testmultiplegenomes.RAST.CDS.658 | -

Genes: Aliivibrio_sp._A16_bc60__testmultiplegenomes.RAST.CDS.1382, Aliivibrio_sp._A16_bc60__testmultiplegenomes.RAST.CDS.658, Aliivibrio_sp._A16_bc60__testmultiplegenomes.RAST.CDS.487, Aliivibrio_sp._A16_bc60__testmultiplegenomes.RAST.CDS.815, Aliivibrio_sp._A16_bc60__testmultiplegenomes.RAST.CDS.2448, Aliivibrio_sp._A16_bc60__testmultiplegenomes.RAST.CDS.1832, Aliivibrio_sp._A16_bc60__testmultiplegenomes.RAST.CDS.486, Aliivibrio_sp._A16_bc60__testmultiplegenomes.RAST.CDS.2451, Aliivibrio_sp._A16_bc60__testmultiplegenomes.RAST.CDS.118, Aliivibrio_sp._A16_bc60__testmultiplegenomes.RAST.CDS.671, Aliivibrio_sp._A16_bc60__testmultiplegenomes.RAST.CDS.119, Aliivibrio_sp._A16_bc60__testmultiplegenomes.RAST.CDS.2450, Aliivibrio_sp._A16_bc60__testmultiplegenomes.RAST.CDS.2449, Aliivibrio_sp._A16_bc60__testmultiplegenomes.RAST.CDS.2446, Aliivibrio_sp._A16_bc60__testmultiplegenomes.RAST.CDS.2447